Yersinia pestis Pestoides F (ModelSEED/ProjectNotebooks): Pyrimidine metabolism
Organism: Yersinia pestis Pestoides F
64 reactions and 45 genes.
The model file names no subsystems; reactions are grouped by the subsystem or pathway that their identifiers have in BiGG, VMH, KEGG or MetaCyc, so a group may be only a fragment of its pathway.

reaction | equation | compartment | EC | gene rule | PMID
rxn00717: Cytosine aminohydrolase | H2O + H+ + Cytosine -> NH3 + Uracil | cytosol | 3.5.4.1 | peg_269 | -
rxn00711: UMP:pyrophosphate phosphoribosyltransferase | PRPP + Uracil -> UMP + PPi | cytosol | 2.4.2.9 | peg_2201 | -
rxn00713: GTP:uridine 5'-phosphotransferase | Uridine + GTP <-> UMP + GDP | cytosol | 2.7.1.48 | peg_1529 | -
rxn00712: UTP:uridine 5'-phosphotransferase | Uridine + UTP <-> UMP + UDP | cytosol | 2.7.1.48 | peg_1529 | -
rxn00715: ITP:uridine 5'-phosphotransferase | Uridine + ITP <-> UMP + IDP | cytosol | 2.7.1.48 | peg_1529 | -
rxn00707: ITP:cytidine 5'-phosphotransferase | Cytidine + ITP <-> IDP + CMP | cytosol | 2.7.1.48 | peg_2316 | -
rxn00708: Uridine 5'-monophosphate phosphohydrolase | UMP + H2O -> Uridine + Phosphate + H+ | cytosol | 3.1.3.5 | peg_2716 and peg_2715 and peg_2714 | -
rxn00709: ATP:uridine 5'-phosphotransferase | Uridine + ATP <-> UMP + ADP | cytosol | 2.7.1.48 | peg_1529 | -
rxn00119: ATP:nucleoside-phosphate phosphotransferase | UMP + ATP <-> ADP + UDP | cytosol | 2.7.4.14, 2.7.4.22, 2.7.4.4 | peg_1730 | -
rxn01674: dCTP:uridine 5'-phosphotransferase | Uridine + dCTP <-> UMP + dCDP | cytosol | 2.7.1.48 | peg_1529 | -
rxn01679: dUTP:uridine 5'-phosphotransferase | Uridine + dUTP <-> UMP + dUDP | cytosol | 2.7.1.48 | peg_1529 | -
rxn01516: dTTP:uridine 5'-phosphotransferase | Uridine + TTP <-> UMP + dTDP | cytosol | 2.7.1.48 | peg_1529 | -
rxn01129: dATP:uridine 5'-phosphotransferase | Uridine + dATP <-> UMP + dADP | cytosol | 2.7.1.48 | peg_1529 | -
rxn01370: dGTP:uridine 5'-phosphotransferase | Uridine + dGTP <-> UMP + dGDP | cytosol | 2.7.1.48 | peg_1529 | -
rxn01510: dGTP:cytidine 5'-phosphotransferase | dGTP + Cytidine <-> dGDP + CMP | cytosol | 2.7.1.48 | peg_1529 | -
rxn01128: dATP:cytidine 5'-phosphotransferase | Cytidine + dATP <-> dADP + CMP | cytosol | 2.7.1.48 | peg_1529 | -
rxn01513: ATP:dTMP phosphotransferase | dTMP + ATP <-> dTDP + ADP | cytosol | 2.7.4.12, 2.7.4.13, 2.7.4.9 | peg_1890 or peg_3178 | -
rxn01512: ATP:nucleoside-diphosphate phosphatransferase | dTDP + ATP <-> ADP + TTP | cytosol | 2.7.4.6 | peg_2248 | -
rxn01515: dTTP:cytidine 5'-phosphotransferase | Cytidine + TTP <-> dTDP + CMP | cytosol | 2.7.1.48 | peg_1529 | -
rxn01678: ATP:nucleoside-diphosphate phosphatransferase | dUDP + ATP <-> ADP + dUTP | cytosol | 2.7.4.6 | peg_2248 | -
rxn01706: dUTP:cytidine 5'-phosphotransferase | Cytidine + dUTP <-> dUDP + CMP | cytosol | 2.7.1.48 | peg_1529 | -
rxn01517: ATP:dTMP phosphotransferase | ATP + dUMP <-> dUDP + ADP | cytosol | 2.7.4.4, 2.7.4.9 | peg_1730 | -
rxn01519: dUTP nucleotidohydrolase | H2O + dUTP -> PPi + dUMP | cytosol | 3.6.1.19, 3.6.1.23 | peg_3776 | -
rxn01520: 5,10-Methylenetetrahydrofolate:dUMP C-methyltransferase | 5-10-Methylenetetrahydrofolate + dUMP -> dTMP + Dihydrofolate | cytosol | 2.1.1.45 | peg_1761 | -
rxn01143: ATP:thymidine 5'-phosphotransferase | Thymidine + ATP <-> dTMP + ADP | cytosol | 2.7.1.21 | peg_1082 | -
rxn01145: Thymidylate 5'-phosphohydrolase | dTMP + H2O -> Thymidine + Phosphate + H+ | cytosol | 3.1.3.35, 3.1.3.5 | peg_2716 and peg_2715 and peg_2714 | -
rxn01146: Thymidine:orthophosphate deoxyribosyltransferase | Thymidine + Phosphate + H+ <-> deoxyribose-1-phosphate + Thymine | cytosol | 2.4.2.2, 2.4.2.4 | peg_3145 | -
rxn01799: deoxyuridine:orthophosphate 2-deoxy-D-ribosyltransferase | Deoxyuridine + Phosphate + H+ <-> deoxyribose-1-phosphate + Uracil | cytosol | 2.4.2.1, 2.4.2.23, 2.4.2.3 | peg_3143 | -
rxn00776: Uracil hydro-lyase (adding D-ribose 5-phosphate) | ribose-5-phosphate + Uracil <-> Pseudouridine 5'-phosphate + H2O | cytosol | 3.2.-.-, 4.2.1.70 | peg_1053 or peg_2031 or peg_3475 or peg_2887 or peg_1902 or peg_3091 | -
rxn01366: Uridine:orthophosphate ribosyltransferase | Uridine + Phosphate + H+ <-> Ribose 1-phosphate + Uracil | cytosol | 2.4.2.2, 2.4.2.3 | peg_3344 | -
rxn01521: 5'-nucleotidase (dUMP) | H2O + dUMP -> Deoxyuridine + Phosphate + H+ | cytosol | 3.1.3.5 | peg_983 or peg_2716 or peg_2715 or peg_2714 or peg_2967 | -
rxn01518: ATP:deoxyuridine 5'-phosphotransferase | Deoxyuridine + ATP <-> ADP + dUMP | cytosol | 2.7.1.21 | peg_1082 | -
rxn01673: ATP:nucleoside-diphosphate phosphatransferase | dCDP + ATP <-> dCTP + ADP | cytosol | 2.7.4.6 | peg_2248 | -
rxn01672: dCTP aminohydrolase | dCTP + H2O + H+ -> NH3 + dUTP | cytosol | 3.5.4.13 | peg_1528 | -
rxn01705: dCTP:cytidine 5'-phosphotransferase | dCTP + Cytidine <-> dCDP + CMP | cytosol | 2.7.1.48 | peg_1529 | -
rxn01219: ATP:CMP phosphotransferase | dCMP + ATP <-> dCDP + ADP | cytosol | 2.7.4.14, 2.7.4.25 | peg_2316 | -
rxn01025: 5-Methylcytosine aminohydrolase | H2O + 5-Methylcytosine + H+ -> NH3 + Thymine | cytosol | 3.5.4.1 | peg_269 | -
rxn00117: ATP:nucleoside-diphosphate phosphatransferase | ATP + UDP <-> UTP + ADP | cytosol | 2.7.4.6 | peg_2248 | -
rxn00368: UTP:cytidine 5'-phosphotransferase | UTP + Cytidine <-> UDP + CMP | cytosol | 2.7.1.48 | peg_1529 | -
rxn05236: Ribonucleotide reductase: UTP | UTP + trdrd -> trdox + H2O + dUTP | cytosol | 1.17.4.2 | peg_3212 | -
rxn05289: TRDR | NADPH + trdox + H+ <-> trdrd + NADP | cytosol | 1.6.4.5, 1.8.1.9 | peg_2334 | -
rxn06075: 2'-Deoxyuridine 5'-diphosphate:oxidized-thioredoxin | trdrd + UDP -> trdox + H2O + dUDP | cytosol | 1.17.4.1 | peg_1686 or peg_1685 or peg_2487 or peg_2486 or peg_103 or peg_104 | -
rxn06076: 2'-Deoxycytidine diphosphate:oxidized-thioredoxin 2'-oxidoreductase | CDP + trdrd -> dCDP + trdox + H2O | cytosol | 1.17.4.1 | peg_1686 or peg_1685 or peg_2487 or peg_2486 or peg_103 or peg_104 | -
rxn05235: Ribonucleotide reductase: CTP | CTP + trdrd -> dCTP + trdox + H2O | cytosol | 1.17.4.2 | peg_3212 | -
rxn00410: UTP:ammonia ligase(ADP-forming) | NH3 + UTP + ATP <-> Phosphate + 2 H+ + ADP + CTP | cytosol | 6.3.4.2 | peg_2948 | -
rxn00407: CTP aminohydrolase | H2O + H+ + CTP -> NH3 + UTP | cytosol | 3.5.4.13 | peg_1528 | -
rxn00412: UTP:ammonia ligase(ADP-forming) | UTP + L-Glutamine + H2O + ATP -> L-Glutamate + Phosphate + 2 H+ + ADP + CTP | cytosol | 6.3.4.2 | peg_2948 | -
rxn00409: ATP:nucleoside-diphosphate phosphatransferase | CDP + ATP <-> ADP + CTP | cytosol | 2.7.4.6 | peg_2248 | -
rxn02522: 2',3'-Cyclic UMP 3'-nucleotidohydrolase | H2O + 2',3'-Cyclic UMP -> 3'-UMP | cytosol | 3.1.4.16 | peg_3509 | -
rxn02762: 2',3'-Cyclic CMP 3'-nucleotidohydrolase | 2',3'-Cyclic CMP + H2O -> 3'-CMP | cytosol | 3.1.4.16 | peg_3509 | -
rxn01465: (S)-Dihydroorotate amidohydrolase | H2O + S-Dihydroorotate <-> N-Carbamoyl-L-aspartate + H+ | cytosol | 3.5.2.3 | peg_1905 | -
rxn00364: ATP:CMP phosphotransferase | ATP + CMP <-> ADP + CDP | cytosol | 2.7.4.14, 2.7.4.25 | peg_2316 | -
rxn00363: Cytidine-5'-monophosphate phosphohydrolase | H2O + CMP -> Phosphate + Cytidine + H+ | cytosol | 3.1.3.5, 3.1.3.91 | peg_2716 and peg_2715 and peg_2714 | -
rxn00365: ATP:cytidine 5'-phosphotransferase | Cytidine + ATP <-> ADP + CMP | cytosol | 2.7.1.-, 2.7.1.213, 2.7.1.48 | peg_1529 | -
rxn00369: GTP:cytidine 5'-phosphotransferase | Cytidine + GTP <-> GDP + CMP | cytosol | 2.7.1.-, 2.7.1.48 | peg_1529 | -
rxn01368: Cytidine aminohydrolase | Cytidine + H2O + H+ -> Uridine + NH3 | cytosol | 3.5.4.5 | peg_1537 | -
rxn01218: 2'-Deoxycytidine 5'-monophosphate phosphohydrolase | dCMP + H2O -> Phosphate + H+ + Deoxycytidine | cytosol | 3.1.3.-, 3.1.3.5 | peg_2716 and peg_2715 and peg_2714 | -
rxn01800: Deoxycytidine aminohydrolase | H2O + H+ + Deoxycytidine -> NH3 + Deoxyuridine | cytosol | 3.5.4.14, 3.5.4.5 | peg_1537 | -
rxn00212: UDPglucose pyrophosphohydrolase | UDP-glucose + H2O -> UMP + Glucose-1-phosphate | cytosol | 3.6.1.45, 3.6.1.8, 3.6.1.9 | peg_2716 and peg_2715 and peg_2714 | -
rxn00414: Carbon-dioxide:L-glutamine amido-ligase (ADP-forming, | H2CO3 + L-Glutamine + H2O + 2 ATP -> L-Glutamate + Phosphate + Carbamoylphosphate + H+ + 2 ADP | cytosol | 6.3.5.5 | peg_3103 and peg_3104 | -
rxn01018: Carbamoyl-phosphate:L-aspartate carbamoyltransferase | L-Aspartate + Carbamoylphosphate -> N-Carbamoyl-L-aspartate + Phosphate + 2 H+ | cytosol | 2.1.3.2 | peg_480 and peg_481 | -
rxn01360: (S)-Dihydroorotate:oxygen oxidoreductase | O2 + S-Dihydroorotate -> Orotate + H2O2 | cytosol | 1.3.3.1, 1.3.98.1 | peg_2293 | -
rxn01362: Orotidine-5'-phosphate:pyrophosphate phosphoribosyltransferase | PRPP + Orotate -> PPi + Orotidylic acid | cytosol | 2.4.2.10 | peg_3778 | -
rxn00710: Orotidine-5'-phosphate carboxy-lyase | H+ + Orotidylic acid -> UMP + CO2 | cytosol | 4.1.1.23 | peg_1039 | -